One subsystem of HS (PaulineGHG/aucomana), a genome-scale metabolic model of an organism or community that the file does not name: 3 reactions and 1 gene.

- a [hydroxymethylbilane synthase] ES2 intermediate + porphobilinogen → a [hydroxymethylbilane synthase] ES3 intermediate + ammonium in the cytosol. porphobilinogen deaminase, encoded by EcHS_A4025.
- a [hydroxymethylbilane synthase] ES3 intermediate + porphobilinogen → a [hydroxymethylbilane synthase] ES4 intermediate + ammonium in the cytosol. porphobilinogen deaminase, encoded by EcHS_A4025.
- a [hydroxymethylbilane synthase] ES4 intermediate + H2O → preuroporphyrinogen + a holo-[hydroxymethylbilane synthase] in the cytosol. porphobilinogen deaminase, encoded by EcHS_A4025.

Subsystem: dipyrromethane cofactor biosynthesis